203.100 (emmamglass/Bacterial_Pathogens_GENRE_Database): Glycerophospholipid metabolism
Organism: Campylobacter rectus
14 reactions and 15 genes.
The model file names no subsystems; reactions are grouped by the subsystem or pathway that their identifiers have in BiGG, VMH, KEGG or MetaCyc, so a group may be only a fragment of its pathway.
Identifiers like crx:CRECT_1561 are KEGG genes, often of other species, which seem to stand in for this genome's matching genes.

1. Phsophatidyl-L-serine carboxy-lyase, EC 4.1.1.65
   ps_BS + H+ <-> Phosphatidylethanolamine + CO2  (cytosol)
   Genes: crx:CRECT_1561 or lbj:LBJ_1632 or crx:CRECT_1664 or lwl:FHG68_12300

2. 2-Acyl-sn-glycero-3-phosphoethanolamine O-acyltransferase, EC 2.3.1.40
   L-1-Lysophosphatidylethanolamine + Acyl-[acyl-carrier protein] <-> Phosphatidylethanolamine + ACP  (cytosol)
   Genes: crx:CRECT_1874

3. Phosphatidylethanolamine 2-acylhydrolase, EC 3.1.1.4
   H2O + Phosphatidylethanolamine <-> L-2-Lysophosphatidylethanolamine + Carboxylic acid + H+  (cytosol)
   Genes: crx:CRECT_0203

4. Phosphatidylserine 1-acylhydrolase, EC 3.1.1.32
   H2O + ps_BS <-> 2-Acyl-sn-glycero-3-phosphoserine + Carboxylic acid + H+  (cytosol)
   Genes: crx:CRECT_0203

5. Phosphatidylethanolamine 1-acylhydrolase, EC 3.1.1.32
   H2O + Phosphatidylethanolamine <-> Carboxylic acid + H+ + L-1-Lysophosphatidylethanolamine  (cytosol)
   Genes: crx:CRECT_0203

6. CTP:phosphatidate cytidyltransferase, EC 2.7.7.41
   1,2-diacyl-sn-glycerol 3-phosphate + CTP <-> CDP-diacylglycerol + PPi  (cytosol)
   Genes: crx:CRECT_0173 or crx:CRECT_0211 or ppud:DW66_4891

7. CDPdiacylglycerol:sn-glycerol-3-phosphate 3-phosphatidyltransferase, EC 2.7.8.5
   Glycerol-3-phosphate + CDP-diacylglycerol <-> Phosphatidylglycerophosphate + CMP + H+  (cytosol)
   Genes: crx:CRECT_0170 or crx:CRECT_1200

8. Phosphatidylglycerophosphate phosphohydrolase, EC 3.1.3.27
   H2O + Phosphatidylglycerophosphate <-> Phosphate + Phosphatidylglycerol  (cytosol)
   Genes: crx:CRECT_0317 or crx:CRECT_0678

9. 1.1.1.8-RXN, EC 1.1.1.94
   NAD + Glycerol-3-phosphate <-> NADH + H+ + Glycerone-phosphate  (cytosol)
   Genes: crx:CRECT_1367

10. Glycerol-3-Phosphate Dehydrogenase (Nad(P)+)-(Nadp), EC 1.1.1.94
   NADP + Glycerol-3-phosphate <-> NADPH + H+ + Glycerone-phosphate  (cytosol)
   Genes: crx:CRECT_1367

11. Phosphatidylcholine 2-acylhydrolase, EC 3.1.1.4
   H2O + Lecithin <-> H+ + 2-Lysolecithin + Fatty acid  (cytosol)
   Genes: crx:CRECT_0203

12. Phosphatidylcholine 1-acylhydrolase, EC 3.1.1.32
   H2O + Lecithin <-> 3-Lysolecithin + H+ + Fatty acid  (cytosol)
   Genes: crx:CRECT_0203

13. S-adenosylmethionine:diacylglycerylhomoserine N-methyltransferase (diacylglyceryl-N,N,N-trimethylhomoserine-forming)
   DGHS + 3 S-Adenosyl-L-methionine <-> DGTS + 3 S-Adenosyl-homocysteine + 3 H+  (cytosol)
   Genes: sami:SAMIE_1007730

14. 2,3-bis-(O-phytany)l-sn-glycerol 1-phosphate:NADP+ oxidoreductase
   8 NADPH + 8 H+ + 2,3-Bis-O-(geranylgeranyl)glycerol 1-phosphate -> 8 NADP + (2S)-2,3-bis{[(3R,7R,11R)-3,7,11,15-tetramethylhexadecyl]oxy}propyl phosphate  (cytosol)

Genes: crx:CRECT_1561, lbj:LBJ_1632, crx:CRECT_1664, lwl:FHG68_12300, crx:CRECT_0173, crx:CRECT_0211, ppud:DW66_4891, crx:CRECT_0170, crx:CRECT_1200, crx:CRECT_1874, crx:CRECT_0317, crx:CRECT_0678, crx:CRECT_1367, crx:CRECT_0203, sami:SAMIE_1007730